Transport, periplasmatic in Bacteroides vulgatus ERR1203951 (part 2 of 2)
Subsystem of AGORA2 Bacteroides vulgatus ERR1203951, a genome-scale metabolic model of Bacteroides vulgatus ERR1203951, version 2.01. It holds 241 reactions.

- GlcNAc-alpha-1,4-Core 2 [extracellular space] <=> GlcNAc-alpha-1,4-Core 2 [periplasm]. GlcNAc-alpha-1,4-Core 2 diffusion extracellular to periplasm, no gene assigned.
- Guanosine [extracellular space] <=> Guanosine [periplasm]. Guanosine diffusion extracellular to periplasm, no gene assigned.
- Guanosine [periplasm] + H+ [periplasm] <=> Guanosine [cytosol] + H+ [cytosol]. Guanosine Transport in via Proton Symport Reversible, periplasmatic, no gene assigned.
- Oxidized glutathione [extracellular space] <=> Oxidized glutathione [periplasm]. Oxidized glutathione diffusion extracellular to periplasm, no gene assigned.
- Oxidized glutathione [periplasm] => Oxidized glutathione [cytosol]. oxidized glutathione irreversible uniport, periplasmatic, no gene assigned.
- H2O [extracellular space] <=> H2O [periplasm]. Water diffusion extracellular to periplasm, no gene assigned.
- H2O [periplasm] <=> H2O [cytosol]. H2O Transport via Diffusion, periplasmatic, no gene assigned.
- Hydrogen sulfide [extracellular space] <=> Hydrogen sulfide [periplasm]. Hydrogen sulfide diffusion extracellular to periplasm, no gene assigned.
- Hydrogen sulfide [periplasm] <=> Hydrogen sulfide [cytosol]. h2s transport (diffusion), periplasmatic, no gene assigned.
- Hydrogen [cytosol] <=> Hydrogen [periplasm]. hydrogen transport, periplasmatic, no gene assigned.
- Hydrogen [extracellular space] <=> Hydrogen [periplasm]. Hydrogen diffusion extracellular to periplasm, no gene assigned.
- ATP [cytosol] + H2O [cytosol] + Hg2+ [cytosol] => ADP [cytosol] + H+ [cytosol] + Hg2+ [periplasm] + phosphate [cytosol]. Mercury (Hg+2) ABC transporter, periplasmatic, no gene assigned.
- Hg2+ [extracellular space] <=> Hg2+ [periplasm]. Hg2+ diffusion extracellular to periplasm, no gene assigned.
- Hypoxanthine [extracellular space] <=> Hypoxanthine [periplasm]. Hypoxanthine diffusion extracellular to periplasm, no gene assigned.
- H+ [extracellular space] <=> H+ [periplasm]. proton diffusion extracellular to periplasm, no gene assigned.
- Chicory inulin [extracellular space] <=> Chicory inulin [periplasm]. Chicory inulin, 30 monosaccharide units (29 fru, 1 glc) on average diffusion extracellular to periplasm, no gene assigned.
- Isobutyrate, 2-Methylpropanoate [extracellular space] <=> Isobutyrate, 2-Methylpropanoate [periplasm]. Isobutyrate, 2-Methylpropanoate diffusion extracellular to periplasm, no gene assigned.
- H+ [periplasm] + Isobutyrate, 2-Methylpropanoate [periplasm] <=> H+ [cytosol] + Isobutyrate, 2-Methylpropanoate [cytosol]. Isobutyrate transport via proton symport, periplasmatic, no gene assigned.
- Isocaproate [extracellular space] <=> Isocaproate [periplasm]. Isocaproate diffusion extracellular to periplasm, no gene assigned.
- H+ [periplasm] + Isocaproate [periplasm] <=> H+ [cytosol] + Isocaproate [cytosol]. Isocaproate transport via proton symport, periplasmatic, no gene assigned.
- Isovalerate, 3-Methylbutanoate [extracellular space] <=> Isovalerate, 3-Methylbutanoate [periplasm]. Isovalerate, 3-Methylbutanoate diffusion extracellular to periplasm, no gene assigned.
- H+ [periplasm] + Isovalerate, 3-Methylbutanoate [periplasm] <=> H+ [cytosol] + Isovalerate, 3-Methylbutanoate [cytosol]. Isovalerate transport via proton symport, periplasmatic, no gene assigned.
- Kestopentaose (4 fru, 1 glc inulin-type fructo-oligosaccharide) [extracellular space] <=> Kestopentaose (4 fru, 1 glc inulin-type fructo-oligosaccharide) [periplasm]. Kestopentaose (4 fru, 1 glc inulin-type fructo-oligosaccharide) diffusion extracellular to periplasm, no gene assigned.
- Kestotetraose (3 fru, 1 glc inulin-type fructo-oligosaccharide) [extracellular space] <=> Kestotetraose (3 fru, 1 glc inulin-type fructo-oligosaccharide) [periplasm]. Kestotetraose (3 fru, 1 glc inulin-type fructo-oligosaccharide) diffusion extracellular to periplasm, no gene assigned.
- Kestose (2 fru, 1 glc inulin-type fructo-oligosaccharide) [extracellular space] <=> Kestose (2 fru, 1 glc inulin-type fructo-oligosaccharide) [periplasm]. Kestose (2 fru, 1 glc inulin-type fructo-oligosaccharide) diffusion extracellular to periplasm, no gene assigned.
- potassium [extracellular space] <=> potassium [periplasm]. potassium diffusion extracellular to periplasm, no gene assigned.
- potassium [periplasm] <=> potassium [cytosol]. potassium transport via uniport reversible (facilitated diffusion), periplasmatic, no gene assigned.
- H+ [periplasm] + potassium [cytosol] => H+ [cytosol] + potassium [periplasm]. potassium proton antiporter irreversible, periplasmatic, no gene assigned.
- D-lactate [extracellular space] <=> D-lactate [periplasm]. D-lactate diffusion extracellular to periplasm, no gene assigned.
- H+ [periplasm] + D-lactate [periplasm] <=> H+ [cytosol] + D-lactate [cytosol]. D-Lactate Transport via Proton Symport, periplasmatic, no gene assigned.
- L-lactate [extracellular space] <=> L-lactate [periplasm]. L-lactate diffusion extracellular to periplasm, no gene assigned.
- H+ [periplasm] + L-lactate [periplasm] <=> H+ [cytosol] + L-lactate [cytosol]. L-Lactate Reversible Transport via Proton Symport, periplasmatic, no gene assigned.
- Lactose [extracellular space] <=> Lactose [periplasm]. Lactose diffusion extracellular to periplasm, no gene assigned.
- ATP [cytosol] + H2O [cytosol] + Lactose [periplasm] => ADP [cytosol] + H+ [cytosol] + Lactose [cytosol] + phosphate [cytosol]. lactose transport via ABC system (import), periplasmatic, no gene assigned.
- L-leucine [extracellular space] <=> L-leucine [periplasm]. L-leucine diffusion extracellular to periplasm, no gene assigned.
- H+ [periplasm] + L-leucine [periplasm] <=> H+ [cytosol] + L-leucine [cytosol]. L-leucine reversible transport via proton symport, periplasmatic, no gene assigned.
- maltotriose [extracellular space] <=> maltotriose [periplasm]. maltotriose diffusion extracellular to periplasm, no gene assigned.
- ATP [cytosol] + H2O [cytosol] + maltotriose [periplasm] => ADP [cytosol] + H+ [cytosol] + maltotriose [cytosol] + phosphate [cytosol]. Maltotriose transport via ABC system, periplasmatic (EC 3.6.3), no gene assigned.
- Maltose [extracellular space] <=> Maltose [periplasm]. Maltose diffusion extracellular to periplasm, no gene assigned.
- ATP [cytosol] + H2O [cytosol] + Maltose [periplasm] => ADP [cytosol] + H+ [cytosol] + Maltose [cytosol] + phosphate [cytosol]. maltose transport via ABC system, periplasmatic (EC 3.6.3.19), no gene assigned.
- mannotriose (beta-1,4) [extracellular space] <=> mannotriose (beta-1,4) [periplasm]. mannotriose (beta-1,4) diffusion extracellular to periplasm, no gene assigned.
- ATP [cytosol] + H2O [cytosol] + mannotriose (beta-1,4) [periplasm] => ADP [cytosol] + H+ [cytosol] + mannotriose (beta-1,4) [cytosol] + phosphate [cytosol]. mannotriose transport via ABC transporter, periplasmatic, no gene assigned.
- D-Mannose [extracellular space] <=> D-Mannose [periplasm]. D-Mannose diffusion extracellular to periplasm, no gene assigned.
- ATP [cytosol] + H2O [cytosol] + D-Mannose [periplasm] => ADP [cytosol] + H+ [cytosol] + D-Mannose [cytosol] + phosphate [cytosol]. mannose transport via ABC transporter, periplasmatic, no gene assigned.
- Melibiose [extracellular space] <=> Melibiose [periplasm]. Melibiose diffusion extracellular to periplasm, no gene assigned.
- ATP [cytosol] + H2O [cytosol] + Melibiose [periplasm] => ADP [cytosol] + H+ [cytosol] + Melibiose [cytosol] + phosphate [cytosol]. melibiose transport via ABC system (import), periplasmatic, no gene assigned.
- L-methionine [extracellular space] <=> L-methionine [periplasm]. L-methionine diffusion extracellular to periplasm, no gene assigned.
- magnesium [extracellular space] <=> magnesium [periplasm]. magnesium diffusion extracellular to periplasm, no gene assigned.
- ATP [cytosol] + H2O [cytosol] + magnesium [periplasm] => ADP [cytosol] + H+ [cytosol] + magnesium [cytosol] + phosphate [cytosol]. magnesium transport via ABC system, periplasmatic, no gene assigned.
- magnesium [cytosol] <=> magnesium [periplasm]. magnesium transport in/out via permease (no H+), periplasmatic, no gene assigned.
- Menaquinone 8 [cytosol] <=> Menaquinone 8 [periplasm]. Menaquinone Secretion/ Uptake (Menaquinone 8), periplasmatic, no gene assigned.
- Menaquinone 8 [extracellular space] <=> Menaquinone 8 [periplasm]. Menaquinone 8 diffusion extracellular to periplasm, no gene assigned.
- Mn2+ [extracellular space] <=> Mn2+ [periplasm]. Mn2+ diffusion extracellular to periplasm, no gene assigned.
- H+ [periplasm] + Mn2+ [periplasm] => H+ [cytosol] + Mn2+ [cytosol]. manganese transport in via proton symport, periplasmatic, no gene assigned.
- Menaquinone 7 [cytosol] => Menaquinone 7 [periplasm]. Menaquinone 7 secretion, periplasmatic, no gene assigned.
- Menaquinone 7 [extracellular space] <=> Menaquinone 7 [periplasm]. Menaquinone 7 diffusion extracellular to periplasm, no gene assigned.
- Sodium [extracellular space] <=> Sodium [periplasm]. Sodium diffusion extracellular to periplasm, no gene assigned.
- H+ [periplasm] + Sodium [cytosol] <=> H+ [cytosol] + Sodium [periplasm]. Sodium Proton Antiporter (H:Na Is 1:1), periplasmatic, no gene assigned.
- Ammonium [periplasm] <=> Ammonium [cytosol]. Transport of Ammonium ion, periplasmatic, no gene assigned.
- Ammonium [extracellular space] <=> Ammonium [periplasm]. Ammonium diffusion extracellular to periplasm, no gene assigned.
- O2 [periplasm] => O2 [cytosol]. O2 transport in via diffusion, periplasmatic, no gene assigned.
- O2 [extracellular space] <=> O2 [periplasm]. O2 diffusion extracellular to periplasm, no gene assigned.
- octadecanoate (n-C18:0) [extracellular space] <=> octadecanoate (n-C18:0) [periplasm]. octadecanoate (n-C18:0) diffusion extracellular to periplasm, no gene assigned.
- H+ [periplasm] + octadecanoate (n-C18:0) [periplasm] => H+ [cytosol] + octadecanoate (n-C18:0) [cytosol]. Octadecanoate transport via proton symport, periplasmatic, no gene assigned.
- Lead [extracellular space] <=> Lead [periplasm]. Lead diffusion extracellular to periplasm, no gene assigned.
- ATP [cytosol] + H2O [cytosol] + Lead [cytosol] => ADP [cytosol] + H+ [cytosol] + Lead [periplasm] + phosphate [cytosol]. Lead (Pb+2) ABC transporter, periplasmatic, no gene assigned.
- Protoheme [extracellular space] <=> Protoheme [periplasm]. Protoheme diffusion extracellular to periplasm, no gene assigned.
- ATP [cytosol] + H2O [cytosol] + Protoheme [periplasm] => ADP [cytosol] + H+ [cytosol] + Protoheme [cytosol] + phosphate [cytosol]. Heme transport via ABC system, periplasmatic, no gene assigned.
- ATP [cytosol] + H2O [cytosol] + phosphate [periplasm] => ADP [cytosol] + H+ [cytosol] + 2 phosphate [cytosol]. phosphate transport via ABC system, periplasmatic, no gene assigned.
- H+ [periplasm] + phosphate [periplasm] => H+ [cytosol] + phosphate [cytosol]. PIt6b irreversible, periplasmatic, no gene assigned.
- 3 Sodium [periplasm] + phosphate [periplasm] => 3 Sodium [cytosol] + phosphate [cytosol]. PIt7ir, periplasmatic, no gene assigned.
- phosphate [extracellular space] <=> phosphate [periplasm]. hydrogenphosphate diffusion extracellular to periplasm, no gene assigned.
- H+ [cytosol] + Propionate [cytosol] <=> H+ [periplasm] + Propionate [periplasm]. Propionate transport via proton symport reversible, periplasmatic, no gene assigned.
- Propionate [extracellular space] <=> Propionate [periplasm]. propionate diffusion extracellular to periplasm, no gene assigned.
- H+ [cytosol] + Diphosphate [cytosol] => H+ [periplasm] + Diphosphate [periplasm]. Diphosphate export via proton symport, periplasmatic, no gene assigned.
- Diphosphate [extracellular space] <=> Diphosphate [periplasm]. Diphosphate diffusion extracellular to periplasm, no gene assigned.
- L-proline [extracellular space] <=> L-proline [periplasm]. L-proline diffusion extracellular to periplasm, no gene assigned.
- ATP [cytosol] + H2O [cytosol] + L-proline [periplasm] => ADP [cytosol] + H+ [cytosol] + phosphate [cytosol] + L-proline [cytosol]. L-proline transport via ABC system, periplasmatic, no gene assigned.
- Putrescine [extracellular space] <=> Putrescine [periplasm]. Putrescine diffusion extracellular to periplasm, no gene assigned.
- ATP [cytosol] + H2O [cytosol] + Putrescine [periplasm] => ADP [cytosol] + H+ [cytosol] + phosphate [cytosol] + Putrescine [cytosol]. Putrescine-ABC transport, periplasmatic (EC 3.6.3.31), no gene assigned.
- Pyruvate [extracellular space] <=> Pyruvate [periplasm]. pyruvate diffusion extracellular to periplasm, no gene assigned.
- Raffinose [extracellular space] <=> Raffinose [periplasm]. Raffinose diffusion extracellular to periplasm, no gene assigned.
- ATP [cytosol] + H2O [cytosol] + Raffinose [periplasm] => ADP [cytosol] + H+ [cytosol] + phosphate [cytosol] + Raffinose [cytosol]. raffinose transport via ABC system (import), periplasmatic, no gene assigned.
- Riboflavin [extracellular space] <=> Riboflavin [periplasm]. Riboflavin diffusion extracellular to periplasm, no gene assigned.
- H+ [periplasm] + Riboflavin [periplasm] <=> H+ [cytosol] + Riboflavin [cytosol]. riboflavin transport in via proton symport reversible, periplasmatic, no gene assigned.
- L-Rhamnose [extracellular space] <=> L-Rhamnose [periplasm]. L-Rhamnose diffusion extracellular to periplasm, no gene assigned.
- H+ [periplasm] + L-Rhamnose [periplasm] <=> H+ [cytosol] + L-Rhamnose [cytosol]. L-rhamnose transport via proton symport, periplasmatic, no gene assigned.
- L-serine [extracellular space] <=> L-serine [periplasm]. L-serine diffusion extracellular to periplasm, no gene assigned.
- H+ [periplasm] + L-serine [periplasm] <=> H+ [cytosol] + L-serine [cytosol]. L-serine reversible transport via proton symport, periplasmatic, no gene assigned.
- protein-linked serine or threonine residue (O-glycosylation site) [extracellular space] <=> protein-linked serine or threonine residue (O-glycosylation site) [periplasm]. protein-linked serine or threonine residue (O-glycosylation site) diffusion extracellular to periplasm, no gene assigned.
- sulfate [extracellular space] <=> sulfate [periplasm]. sulfate diffusion extracellular to periplasm, no gene assigned.
- H+ [periplasm] + sulfate [periplasm] <=> H+ [cytosol] + sulfate [cytosol]. sulfate transport in via proton symport, periplasmatic, no gene assigned.
- Spermidine [extracellular space] <=> Spermidine [periplasm]. Spermidine diffusion extracellular to periplasm, no gene assigned.
- ATP [cytosol] + H2O [cytosol] + Spermidine [periplasm] => ADP [cytosol] + H+ [cytosol] + phosphate [cytosol] + Spermidine [cytosol]. spermidine transport via ABC system, periplasmatic (EC 3.6.3.31), no gene assigned.
- sialyl-Tn antigen [extracellular space] <=> sialyl-Tn antigen [periplasm]. sialyl-Tn antigen diffusion extracellular to periplasm, no gene assigned.
- Stachyose [extracellular space] <=> Stachyose [periplasm]. Stachyose diffusion extracellular to periplasm, no gene assigned.
- ATP [cytosol] + H2O [cytosol] + Stachyose [periplasm] => ADP [cytosol] + H+ [cytosol] + phosphate [cytosol] + Stachyose [cytosol]. stachyose transport via ABC system (import), periplasmatic, no gene assigned.
- sialyl-T antigen [extracellular space] <=> sialyl-T antigen [periplasm]. sialyl-T antigen diffusion extracellular to periplasm, no gene assigned.
- Succinate [extracellular space] <=> Succinate [periplasm]. Succinate diffusion extracellular to periplasm, no gene assigned.
- H+ [periplasm] + Succinate [periplasm] <=> H+ [cytosol] + Succinate [cytosol]. succinate transport via proton symport, periplasmatic, no gene assigned.
- Sucrose [extracellular space] <=> Sucrose [periplasm]. Sucrose diffusion extracellular to periplasm, no gene assigned.
- H+ [periplasm] + Sucrose [periplasm] => H+ [cytosol] + Sucrose [cytosol]. sucrose transport in via proton symport, periplasmatic, no gene assigned.
- Tn antigen [extracellular space] <=> Tn antigen [periplasm]. Tn antigen diffusion extracellular to periplasm, no gene assigned.
- tetradecanoate (n-C14:0) [extracellular space] <=> tetradecanoate (n-C14:0) [periplasm]. tetradecanoate (n-C14:0) diffusion extracellular to periplasm, no gene assigned.
- H+ [periplasm] + tetradecanoate (n-C14:0) [periplasm] => H+ [cytosol] + tetradecanoate (n-C14:0) [cytosol]. Tetradecanoate transport via proton symport, periplasmatic, no gene assigned.
- Tyr-194 of apo-glycogenin protein (primer for glycogen synthesis) [extracellular space] <=> Tyr-194 of apo-glycogenin protein (primer for glycogen synthesis) [periplasm]. Tyr-194 of apo-glycogenin protein (primer for glycogen synthesis) diffusion extracellular to periplasm, no gene assigned.
- T antigen (core 1) [extracellular space] <=> T antigen (core 1) [periplasm]. T antigen (core 1) diffusion extracellular to periplasm, no gene assigned.
- Urea [extracellular space] <=> Urea [periplasm]. Urea diffusion extracellular to periplasm, no gene assigned.
- L-valine [extracellular space] <=> L-valine [periplasm]. L-valine diffusion extracellular to periplasm, no gene assigned.
- H+ [periplasm] + L-valine [periplasm] <=> H+ [cytosol] + L-valine [cytosol]. L-valine reversible transport via proton symport, periplasmatic, no gene assigned.
- Xanthine [extracellular space] <=> Xanthine [periplasm]. Xanthine diffusion extracellular to periplasm, no gene assigned.
- H+ [periplasm] + Xanthine [periplasm] => H+ [cytosol] + Xanthine [cytosol]. xanthine transport in via proton symport, periplasmatic, no gene assigned.
- xanthosine [extracellular space] <=> xanthosine [periplasm]. xanthosine diffusion extracellular to periplasm, no gene assigned.
- H+ [periplasm] + xanthosine [periplasm] <=> H+ [cytosol] + xanthosine [cytosol]. Xanthosine transport via proton symport (periplasm), periplasmatic, no gene assigned.
- Xylooligosaccharide, xylotetraose [extracellular space] <=> Xylooligosaccharide, xylotetraose [periplasm]. Xylooligosaccharide, xylotetraose diffusion extracellular to periplasm, no gene assigned.
- ATP [cytosol] + H2O [cytosol] + Xylooligosaccharide, xylotetraose [periplasm] => ADP [cytosol] + H+ [cytosol] + phosphate [cytosol] + Xylooligosaccharide, xylotetraose [cytosol]. Xylotetraose transport via ABC system, periplasmatic, no gene assigned.
- aldehydo-D-xylose [extracellular space] <=> aldehydo-D-xylose [periplasm]. aldehydo-D-xylose diffusion extracellular to periplasm, no gene assigned.
- ATP [cytosol] + H2O [cytosol] + aldehydo-D-xylose [periplasm] => ADP [cytosol] + H+ [cytosol] + phosphate [cytosol] + aldehydo-D-xylose [cytosol]. D-xylose transport via ABC system, periplasmatic, no gene assigned.
- aldehydo-D-xylose [periplasm] <=> aldehydo-D-xylose [cytosol]. D-Xylose Reversible Transport, periplasmatic, no gene assigned.
- Zinc [extracellular space] <=> Zinc [periplasm]. Zinc diffusion extracellular to periplasm, no gene assigned.
- ATP [cytosol] + H2O [cytosol] + Zinc [periplasm] => ADP [cytosol] + H+ [cytosol] + phosphate [cytosol] + Zinc [cytosol]. zinc transport via ABC system, periplasmatic (EC 3.6.3.5), no gene assigned.